Psychrobacter_sp_S40_bc35_testmultiplegenomes (TheMEMOLab/SalmonMicrobialGenomeAtlas_SMGA): Purine catabolism
Organism: an organism or community that the file does not name
7 reactions and 13 genes.

1. 5-Hydroxyisourate amidohydrolase (5HISAH)
   5-Hydroxyisourate + Water <-> 5-Hydroxy-2-oxo-4-ureido-2,5-dihydro-1H-imidazole-5-carboxylate + proton  (cytosol)
   Genes: Psychrobacter_sp._S40_bc35__testmultiplegenomes.RAST.CDS.1553 or Psychrobacter_sp._S40_bc35__testmultiplegenomes.RAST.CDS.227

2. Adenosine Deaminase (ADA), EC 3.5.4.4
   Adenosine + Water + proton -> Inosine + Ammonium  (cytosol)
   Genes: Psychrobacter_sp._S40_bc35__testmultiplegenomes.RAST.CDS.1634

3. Ap5A hydrolase (AP5AH), EC 3.6.1.61
   P1,P5-Bis(5-adenosyl) pentaphosphate + Water -> ADP + ATP + 2 proton  (cytosol)
   Genes: Psychrobacter_sp._S40_bc35__testmultiplegenomes.RAST.CDS.2431

4. Guanine Deaminase (GUAD), EC 3.5.4.3
   Guanine + Water + proton -> Ammonium + Xanthine  (cytosol)
   Genes: Psychrobacter_sp._S40_bc35__testmultiplegenomes.RAST.CDS.2756

5. Xanthine:NAD+ Oxidoreductase (r0502)
   Water + Nicotinamide adenine dinucleotide + Xanthine -> proton + Nicotinamide adenine dinucleotide - reduced + Urate  (cytosol)
   Genes: Psychrobacter_sp._S40_bc35__testmultiplegenomes.RAST.CDS.264 or (Psychrobacter_sp._S40_bc35__testmultiplegenomes.RAST.CDS.2761 and Psychrobacter_sp._S40_bc35__testmultiplegenomes.RAST.CDS.2761 and (Psychrobacter_sp._S40_bc35__testmultiplegenomes.RAST.CDS.2758 or Psychrobacter_sp._S40_bc35__testmultiplegenomes.RAST.CDS.2759))

6. 5-Nucleotidase (IMP) (NTD11), EC 3.1.3.5, 3.1.3.99
   Water + IMP -> Inosine + hydrogenphosphate  (cytosol)
   Genes: Psychrobacter_sp._S40_bc35__testmultiplegenomes.RAST.CDS.107 or Psychrobacter_sp._S40_bc35__testmultiplegenomes.RAST.CDS.656 or Psychrobacter_sp._S40_bc35__testmultiplegenomes.RAST.CDS.1246

7. Guanosine 5-Triphosphate Pyrophosphohydrolase (r0119)
   GTP + Water -> GMP + proton + Diphosphate  (cytosol)
   Genes: Psychrobacter_sp._S40_bc35__testmultiplegenomes.RAST.CDS.1162